One subsystem of Methylobacterium_SEED_model (roschlec/phdproject), a genome-scale metabolic model of Methylobacterium radiotolerans: 17 reactions and 19 genes.
The model file names no subsystems; reactions are grouped by the subsystem or pathway that their identifiers have in BiGG, VMH, KEGG or MetaCyc, so a group may be only a fragment of its pathway.

reaction | equation | compartment | EC | gene rule | PMID
Shikimate NADP plus 3 oxidoreductase | NADP + Shikimate <=> NADPH + H+ + 3-Dehydroshikimate | cytosol_0 | 1.1.1.25, 1.1.1.282 | fig|6666666.295457.peg.333 or fig|6666666.295457.peg.4199 | -
5 O 1 Carboxyvinyl 3 phosphoshikimate phosphate lyase chorismate forming | 5-O--1-Carboxyvinyl-3-phosphoshikimate => Phosphate + Chorismate | cytosol_0 | 4.2.3.5 | fig|6666666.295457.peg.2702 | -
Chorismate pyruvate-lyase (amino-accepting) | L-Glutamine + Chorismate => Pyruvate + L-Glutamate + H+ + Anthranilate | cytosol_0 | 4.1.3.27 | fig|6666666.295457.peg.3045 and fig|6666666.295457.peg.3044 | -
N 5 Phospho D ribosylanthranilate pyrophosphate phosphoribosyl transferase | Anthranilate + PRPP => PPi + H+ + N-5-phosphoribosyl-anthranilate | cytosol_0 | 2.4.2.18 | fig|6666666.295457.peg.3043 | -
N-(5-Phospho-beta-D-ribosyl)anthranilate ketol-isomerase | N-5-phosphoribosyl-anthranilate <=> 1-(2-carboxyphenylamino)-1-deoxyribulose 5-phosphate | cytosol_0 | 5.3.1.24 | fig|6666666.295457.peg.2406 | -
1 2 Carboxyphenylamino 1 deoxy D ribulose 5 phosphate carboxy lyasecyclizing | H+ + 1-(2-carboxyphenylamino)-1-deoxyribulose 5-phosphate => H2O + CO2 + Indoleglycerol phosphate | cytosol_0 | 4.1.1.48 | fig|6666666.295457.peg.3042 | -
1S 2R 1 C indol 3 ylglycerol 3 phosphate D glyceraldehyde 3 phosphate lyase | Indoleglycerol phosphate <=> Glyceraldehyde3-phosphate + indol | cytosol_0 | 4.1.2.8, 4.2.1.20 | (fig|6666666.295457.peg.3321 and fig|6666666.295457.peg.1838) or fig|6666666.295457.peg.5511 | -
L serine hydro lyase adding indole L tryptophan forming | L-Serine + indol => H2O + L-Tryptophan | cytosol_0 | 4.2.1.122, 4.2.1.20 | (fig|6666666.295457.peg.1838 and fig|6666666.295457.peg.3321) or fig|6666666.295457.peg.5511 | -
chorismate pyruvate lyase amino accepting anthranilate forming | NH3 + Chorismate => H2O + Pyruvate + H+ + Anthranilate | cytosol_0 | 4.1.3.27 | fig|6666666.295457.peg.3045 and fig|6666666.295457.peg.3044 | -
L arogenate 2 oxoglutarate aminotransferase | Oxaloacetate + Pretyrosine <=> L-Aspartate + Prephenate | cytosol_0 | 2.6.1.57, 2.6.1.78 | fig|6666666.295457.peg.1841 | -
Prephenate:NAD+ oxidoreductase(decarboxylating) | NAD + Prephenate => NADH + CO2 + p-hydroxyphenylpyruvate | cytosol_0 | 1.3.1.12 | fig|6666666.295457.peg.1840 | -
Prephenate:NADP+ oxidoreductase(decarboxylating) | NADP + Prephenate => NADPH + CO2 + p-hydroxyphenylpyruvate | cytosol_0 | 1.3.1.13 | fig|6666666.295457.peg.1840 | -
prephenate hydro lyase decarboxylating phenylpyruvate forming | H+ + Prephenate => H2O + CO2 + Phenylpyruvate | cytosol_0 | 4.2.1.51, 4.2.1.91 | fig|6666666.295457.peg.3586 or fig|6666666.295457.peg.4936 | -
L arogenate hydro lyase decarboxylating L phenylalanine forming | H+ + Pretyrosine => H2O + CO2 + L-Phenylalanine | cytosol_0 | 4.2.1.51, 4.2.1.91 | fig|6666666.295457.peg.4936 | -
Phosphoenolpyruvate D erythrose 4 phosphate C 1 carboxyvinyltransferase phosphate hydrolysing 2 carboxy 2 oxoethyl forming | H2O + Phosphoenolpyruvate + D-Erythrose4-phosphate => Phosphate + DAHP | cytosol_0 | 2.5.1.54, 4.1.2.15 | fig|6666666.295457.peg.2642 and unknown genes | -
2 Dehydro 3 deoxy D arabino heptonate 7 phosphate phosphate lyase cyclyzing | DAHP => Phosphate + 5-Dehydroquinate | cytosol_0 | 4.2.3.4 | fig|6666666.295457.peg.671 | -
3-Dehydroquinate hydro-lyase | 5-Dehydroquinate => H2O + 3-Dehydroshikimate | cytosol_0 | 4.2.1.10 | fig|6666666.295457.peg.3161 or fig|6666666.295457.peg.5199 | -

Subsystem: Phenylalanine, tyrosine and tryptophan biosynthesis